Path2Models BMID000000140435: Galactose metabolism
Organism: Pseudomonas putida (strain F1 / ATCC 700007)
7 reactions and 11 genes.
The model assigns no subsystems; reactions are grouped by the KEGG pathway of their KEGG reaction, so a group may be only a fragment of its pathway. Arrows are two-way because the pipeline did not curate directions.

- alpha-D-glucose 6-phosphate(2-) <=> alpha-D-glucose 1-phosphate(2-) in the intracellular. alpha-D-Glucose 1-phosphate 1,6-phosphomutase (EC 5.4.2.10, 5.4.2.2, 5.4.2.5, 5.4.2.6, 5.4.2.8), encoded by Pput_2193 or Pput_5197 or MetaCyc_GI26_2241_MONOMER.
- H(+) + diphosphate(3-) + UDP-D-glucose(2-) <=> H(+) + UTP (3-) + alpha-D-glucose 1-phosphate(2-) in the intracellular. UTP:alpha-D-glucose-1-phosphate uridylyltransferase (EC 2.7.7.9), encoded by Pput_1949 or MetaCyc_GI26_1997_MONOMER.
- alpha-D-galactose 1-phosphate(2-) + UDP-D-glucose(2-) <=> alpha-D-glucose 1-phosphate(2-) + UDP-alpha-D-galactose in the intracellular. UDP-glucose:alpha-D-galactose-1-phosphate uridylyltransferase (EC 2.7.7.12), no gene assigned.
- UDP-D-glucose(2-) <=> UDP-alpha-D-galactose in the intracellular. UDP-glucose 4-epimerase (EC 5.1.3.2), encoded by Pput_0536 or Pput_2586 or Pput_3907 or MetaCyc_GI26_2634_MONOMER or MetaCyc_GI26_3986_MONOMER.
- UDP-alpha-D-galactose <=> UDP-alpha-D-galactofuranose in the intracellular. UDP-D-galactopyranose furanomutase (EC 5.4.99.9), no gene assigned.
- H(+) + alpha-D-glucose 6-phosphate(2-) + ADP <=> ATP + alpha-D-glucose in the intracellular. ATP:alpha-D-glucose 6-phosphotransferase (EC 2.7.1.1, 2.7.1.2), encoded by Pput_1049.
- H2O + alpha-D-glucose 6-phosphate(2-) <=> phosphate + alpha-D-glucose in the intracellular. alpha-D-Glucose 6-phosphate phosphohydrolase (EC 3.1.3.9), encoded by Pput_1049.

Genes: Pput_2193, Pput_5197, MetaCyc_GI26_2241_MONOMER, Pput_1049, Pput_1949, MetaCyc_GI26_1997_MONOMER, Pput_0536, Pput_2586, Pput_3907, MetaCyc_GI26_2634_MONOMER, MetaCyc_GI26_3986_MONOMER